Cardiolipin Biosynthesis CL(i-16:0/i-16:0/24:0/i-24:0) (PW546350)

Organism: Mus musculus
Category: Metabolic
Propagated by homology from PW467141

Description:
Cardiolipin (CL) is an important component of the inner mitochondrial membrane where it constitutes about 20% of the total lipid composition. It is essential for the optimal function of numerous enzymes that are involved in mitochondrial energy metabolism (Wikipedia). Cardiolipin biosynthesis occurs mainly in the mitochondria, but there also exists an alternative synthesis route for CDP-diacylglycerol that takes place in the endoplasmic reticulum. This second route may supplement this pathway. All membrane-localized enzymes are coloured dark green in the image. First, dihydroxyacetone phosphate (or glycerone phosphate) from glycolysis is used by the cytosolic enzyme glycerol-3-phosphate dehydrogenase [NAD(+)] to synthesize sn-glycerol 3-phosphate. Second, the mitochondrial outer membrane enzyme glycerol-3-phosphate acyltransferase esterifies an acyl-group to the sn-1 position of sn-glycerol 3-phosphate to form 1-acyl-sn-glycerol 3-phosphate (lysophosphatidic acid or LPA). Third, the enzyme 1-acyl-sn-glycerol-3-phosphate acyltransferase converts LPA into phosphatidic acid (PA or 1,2-diacyl-sn-glycerol 3-phosphate) by esterifying an acyl-group to the sn-2 position of the glycerol backbone. PA is then transferred to the inner mitochondrial membrane to continue cardiolipin synthesis. Fourth, magnesium-dependent phosphatidate cytidylyltransferase catalyzes the conversion of PA into CDP-diacylglycerol. Fifth, CDP-diacylglycerol--glycerol-3-phosphate 3-phosphatidyltransferase synthesizes phosphatidylglycerophosphate (PGP). Sixth, phosphatidylglycerophosphatase and protein-tyrosine phosphatase dephosphorylates PGP to form phosphatidylglycerol (PG). Last, cardiolipin synthase catalyzes the synthesis of cardiolipin by transferring a phosphatidyl group from a second CDP-diacylglycerol to PG. It requires a divalent metal cation cofactor.

Reactions among these elements:
1. Dihydroxyacetone phosphate + NADH => Glycerol 3-phosphate + NAD; enzyme: Glycerol-3-phosphate dehydrogenase [NAD(+)], cytoplasmic (Gpd1)

Proteins:
Glycerol-3-phosphate dehydrogenase [NAD(+)], cytoplasmic (Gpd1, P13707); Glycerol-3-phosphate dehydrogenase [NAD(+)], cytoplasmic (Gpd1, Q5DTS5); 1-Acyl-sn-glycerol-3-phosphate acyltransferase epsilon (Agpat5, Q9D1E8); 1-acyl-sn-glycerol-3-phosphate acyltransferase epsilon (Agpat5, Q8CGN6); Phosphatidate cytidylyltransferase 2 (Cds2, Q99L43); Phosphatidate cytidylyltransferase 2 (Cds2, Q6NSU1); CDP-diacylglycerol--glycerol-3-phosphate 3-phosphatidyltransferase, mitochondrial (Pgs1, Q8BHF7); CDP-diacylglycerol--glycerol-3-phosphate 3-phosphatidyltransferase, mitochondrial (Pgs1, Q8R4R7); Phosphatidylglycerophosphatase and protein-tyrosine phosphatase 1 (Ptpmt1, Q66GT5); Phosphatidylglycerophosphatase and protein-tyrosine phosphatase 1 (Ptpmt1, Q9D622); Glycerol-3-phosphate acyltransferase; Cardiolipin synthase

Genes in the diagram:
Gpam, Crls1

Metabolites:
CDP-DG(i-16:0/i-16:0); Coenzyme A; Cytidine monophosphate; Cytidine triphosphate; Dihydroxyacetone phosphate; Glycerol 3-phosphate; Hydrogen Ion; Isohexadecanoyl-CoA; NAD; NADH; PG(16:0/16:0); Phosphate; Pyrophosphate; Water